Cardiolipin Biosynthesis CL(14:0/14:1(9Z)/16:1(11Z)/22:1(9Z)) (PW008567)

Organism: Saccharomyces cerevisiae S288C
Source: YMDB

Reactions of these enzymes among the pathway's metabolites
1. PA(14:0/14:1(9Z)) + Hydrogen Ion + Cytidine triphosphate => Pyrophosphate + CDP-DG(14:0/14:1(9Z)); enzyme: Phosphatidate cytidylyltransferase (CDS1), Phosphatidate cytidylyltransferase, mitochondrial (TAM41)
2. CDP-DG(14:0/14:1(9Z)) + Glycerol 3-phosphate => PGP(16:0/16:0) + Hydrogen Ion + Cytidine monophosphate; enzyme: CDP-diacylglycerol--glycerol-3-phosphate 3-phosphatidyltransferase (PGS1)
3. PGP(16:0/16:0) + water => phosphate + PG(16:0/16:0); enzyme: Phosphatidylglycerophosphatase GEP4, mitochondrial (GEP4)
4. PG(16:0/16:0) + CDP-DG(16:1(11Z)/22:1(9Z)) => Cytidine monophosphate + Hydrogen Ion + CL(14:0/14:1(9Z)/16:1(11Z)/22:1(9Z)); enzyme: Cardiolipin synthase (CRD1)
5. CL(14:0/14:1(9Z)/16:1(11Z)/22:1(9Z)) => 1-MLCL(0:0/16:0/16:0/16:0); enzyme: Cld1p (N1P9W4)
6. 2-MLCL(16:0/16:0/16:0/0:0) => CL(14:0/14:1(9Z)/16:1(11Z)/22:1(9Z)); enzyme: Taz1p (N1NWI7)

Proteins
Probable 1-acyl-sn-glycerol-3-phosphate acyltransferase (SLC1, YDL052C, P33333); Glycerol-3-phosphate O-acyltransferase 1 (GPT1, YBL011W, P32784); Glycerol-3-phosphate O-acyltransferase 2 (GPT2, YKR067W, P36148); Lysophospholipid acyltransferase (ALE1, YOR175C, Q08548); CDP-diacylglycerol--glycerol-3-phosphate 3-phosphatidyltransferase (PGS1, YCL004W, P25578); Phosphatidate cytidylyltransferase (CDS1, YBR029C, P38221); Cardiolipin synthase (CRD1, YDL142C, Q07560); Lipase 5 (TGL5, YOR081C, Q12043); Lipase 4 (TGL4, YKR089C, P36165); Phosphatidylglycerophosphatase GEP4, mitochondrial (GEP4, YHR100C, P38812); Taz1p (N1NWI7); Cld1p (N1P9W4); Mitochondrial distribution and morphology protein 35 (MDM35, YKL053C-A, O60200); Mitochondrial distribution and morphology protein 10 (MDM10, YAL010C, P18409); Maintenance of mitochondrial morphology protein 1 (MMM1, YLL006W, P41800); Mitochondrial distribution and morphology protein 34 (MDM34, YGL219C, P53083); Phosphatidate cytidylyltransferase, mitochondrial (TAM41, YGR046W, P53230); Protein UPS1, mitochondrial (UPS1, YLR193C, Q05776); Lysophosphatidic acid:oleoyl-CoA acyltransferase 1 (LOA1, YPR139C, Q06508); Mitochondrial distribution and morphology protein 12 (MDM12, YOL009C, Q92328)

Metabolites
Coenzyme A; Glycerol 3-phosphate; Pyrophosphate; LPA(16:0/0:0); Cytidine triphosphate; Palmityl-CoA; Dihydroxyacetone phosphate; Cytidine monophosphate; NADPH; NADP; hexadec-2-enoyl-CoA; palmitoyl-CoA; hydron; water; phosphate; PA(16:0/16:1(9Z)); CL(14:0/14:1(9Z)/16:1(11Z)/22:1(9Z)); 1-MLCL(0:0/16:0/16:0/16:0); 2-MLCL(16:0/16:0/16:0/0:0); CDP-DG(14:0/14:1(9Z)); CDP-DG(16:1(11Z)/22:1(9Z)); PA(14:0/14:1(9Z)); PGP(16:0/16:0); PG(16:0/16:0); Glycerone phosphate